Transport in Limosilactobacillus reuteri
Subsystem of Lreu_LR14 (Lactobacillus_reuteri_MM41A_GEM), a genome-scale metabolic model of Limosilactobacillus reuteri. It holds 114 reactions and 212 genes.
The model file names no subsystems; reactions are grouped by the subsystem or pathway that their identifiers have in BiGG, VMH, KEGG or MetaCyc, so a group may be only a fragment of its pathway.

1. 2 hydroxy 3 methylbutanoate transport (2H3MBt)
   2 hydroxy 3 methyl butanoate [cytosol] + H+ [cytosol] → 2 hydroxy 3 methyl butanoate [extracellular space] + H+ [extracellular space]

2. 2 hydroxy 3 methylpentanoate transport (2H3MPt)
   2 hydroxy 3 methyl pentanoate [cytosol] + H+ [cytosol] → 2 hydroxy 3 methyl pentanoate [extracellular space] + H+ [extracellular space]

3. L 2 hydroxycaproate transport (2HXICt)
   L 2 hydroxyisocaproate [cytosol] + H+ [cytosol] ⇌ L 2 hydroxyisocaproate [extracellular space] + H+ [extracellular space]

4. 3 methylbutanal transport (3MBALt)
   3 methylbutanal [cytosol] ⇌ 3 methylbutanal [extracellular space]

5. 3 methylbutanoic acid transport H symport (3MBAt6)
   3 methylbutanoic acid [cytosol] + H+ [cytosol] ⇌ 3 methylbutanoic acid [extracellular space] + H+ [extracellular space]

6. N acetylgalactosamine PTS (ACGALpts)
   N Acetyl D galactosamine [extracellular space] + Phosphoenolpyruvate [cytosol] → N Acetyl D galactosamine 6 phosphate C8H16NO9P [cytosol] + Pyruvate [cytosol]
   Genes: (lp_2647_missing and lp_2648_missing and lp_2649_missing and lp_2650_missing) and DKZ31_09230 and DKZ31_06850

7. N-Acetyl-D-glucosamine transport via PEP:Pyr PTS (ACGApts)
   N-Acetyl-D-glucosamine [extracellular space] + Phosphoenolpyruvate [cytosol] → N-Acetyl-D-glucosamine 6-phosphate [cytosol] + Pyruvate [cytosol]
   Genes: (lp_2531_missing and DKZ31_09230 and DKZ31_06850) or (lp_2969_missing and DKZ31_09230 and DKZ31_06850)

8. R acetoin diffusion (ACTNdiff)
   R Acetoin [extracellular space] ⇌ R Acetoin [cytosol]

9. 2 Aminoethyl phosphonate AEP transport via ABC system (AEPabc)
   2 Aminoethyl phosphonate [extracellular space] + ATP [cytosol] + H2O [cytosol] → 2 Aminoethyl phosphonate [cytosol] + ADP [cytosol] + H+ [cytosol] + Phosphate [cytosol]
   Genes: (LLMG_RS01620_missing and LLMG_RS01625_missing and LLMG_RS01635_missing) or (LLMG_RS01620_missing and LLMG_RS01625_missing and LLMG_RS01630_missing)

10. apolipoprotein N acyl transferase (APAT)
   Acetyl-CoA [cytosol] + H2O [cytosol] + 2,3,4,5-Tetrahydrodipicolinate [cytosol] ⇌ N Acetyl L 2 amino 6 oxopimelate [default] + CoA [cytosol]
   Genes: DKZ31_03070

11. L-arabinose transport via proton symport (ARBt2)
   L-Arabinose [default] + H+ [extracellular space] ⇌ L-Arabinose [cytosol] + H+ [cytosol]
   Genes: DKZ31_08875

12. L asparagine reversible transport via proton symport (ASNt2r)
   L-Asparagine [extracellular space] + H+ [extracellular space] → L-Asparagine [cytosol] + H+ [cytosol]

13. L aspartate reversible transport via proton symport (ASPt2r)
   L-Aspartate [extracellular space] + H+ [extracellular space] → L-Aspartate [cytosol] + H+ [cytosol]

14. ATP synthase three protons for one ATP (ATPS3r)
   ADP [cytosol] + 3 H+ [extracellular space] + Phosphate [cytosol] ⇌ ATP [cytosol] + H2O [cytosol] + 2 H+ [cytosol]
   Genes: ((DKZ31_06870 and LLMG_RS09750_missing and DKZ31_06895 and LLMG_RS09730_missing and DKZ31_06900 and DKZ31_06890 and LLMG_RS09755_missing and LLMG_RS09765_missing) or (lp_2363_missing and DKZ31_06900 and DKZ31_06895 and DKZ31_06890 and DKZ31_06885 and lp_2368_missing and lp_2369_missing and DKZ31_06870)) or (DKZ31_06905 or DKZ31_06890 or DKZ31_06885 or DKZ31_06880 or LAR_RS02470_missing or DKZ31_06870 or DKZ31_06895 or DKZ31_06900)

15. R R  butanediol transport (BTDt_RR)
   (R,R)-2,3-Butanediol [cytosol] ⇌ R R 2 3 Butanediol [extracellular space]

16. Benzaldehyde transport (BZALt)
   Benzaldehyde [cytosol] ⇌ Benzaldehyde [extracellular space]

17. Methanethiol diffusion (CH4St)
   Methanethiol [extracellular space] ⇌ Methanethiol [cytosol]

18. Choline transport via ABC system (CHLabc)
   ATP [cytosol] + Choline [extracellular space] + H2O [cytosol] → ADP [cytosol] + Choline [cytosol] + H+ [cytosol] + Phosphate [cytosol]
   Genes: ((lp_0367_missing and lp_0368_missing) or (DKZ31_11055 and DKZ31_11050 and lp_1609_missing and lp_1610_missing)) or (DKZ31_11060 or DKZ31_11055 or DKZ31_11050)

19. choline transport in/out via proton symport (CHLt6)
   Choline [extracellular space] + H+ [extracellular space] ⇌ Choline [cytosol] + H+ [cytosol]
   Genes: DKZ31_11045

20. Citrate transport out via proton antiport (CITt3)
   Citrate [cytosol] + H+ [extracellular space] → Citrate [extracellular space] + H+ [cytosol] Closed in the default model.

21. cobalt transport in/out via permease (no H+) (COBALTt5)
   Co2+ [cytosol] ⇌ Co2+ [extracellular space]
   Genes: DKZ31_02795

22. D-cysteine transport via ABC system (CYSDabc)
   ATP [cytosol] + D-Cysteine [extracellular space] + H2O [cytosol] → ADP [cytosol] + D-Cysteine [cytosol] + H+ [cytosol] + Phosphate [cytosol]
   Genes: DKZ31_04130 and DKZ31_04125 and DKZ31_04135

23. L-cysteine transport via ABC system (CYSabc), EC 3.6.3.21
   ATP [cytosol] + L-Cysteine [extracellular space] + H2O [cytosol] → ADP [cytosol] + L-Cysteine [cytosol] + H+ [cytosol] + Phosphate [cytosol]
   Genes: DKZ31_04130 and DKZ31_04125 and DKZ31_04135

24. MoaDcysteine sulfur transferase (MOADCST)
   MPT synthase small subunit MoaD [default] + ATP [cytosol] + L-Cysteine [cytosol] + H2O [cytosol] → MPT synthase sulfurylated small subunit MoaD SH [default] + AMP [cytosol] + Diphosphate [cytosol] + L-Serine [cytosol]
   Genes: ((lp_1479_missing and DKZ31_08425 and (DKZ31_10740 and DKZ31_10735)) or ((DKZ31_03025 and DKZ31_03020) and lp_1479_missing and DKZ31_08425)) or (DKZ31_10735 or DKZ31_03020 or DKZ31_00825 or DKZ31_10740)

25. L serine reversible transport via proton symport (SERt2r)
   H+ [extracellular space] + L-Serine [extracellular space] ⇌ H+ [cytosol] + L-Serine [cytosol]

26. L-serine transport out via proton antiport (SERt3)
   H+ [extracellular space] + L-Serine [cytosol] → H+ [cytosol] + L-Serine [extracellular space]
   Genes: DKZ31_06430 or DKZ31_07360 or DKZ31_06435

27. D-alanine transport via proton symport (DALAt2r)
   D-Alanine [extracellular space] + H+ [extracellular space] ⇌ D-Alanine [cytosol] + H+ [cytosol]
   Genes: DKZ31_08575 or LLMG_RS01930_missing

28. D alanine D lactate ligase reversible (ALALAC)
   D-Alanine [cytosol] + ATP [cytosol] + D-Lactate [cytosol] ⇌ ADP [cytosol] + D Alanyl D lactate [default] + Phosphate [cytosol]
   Genes: DKZ31_08865

29. D Alanine ribitol teichoic acid ligase (DARTAL)
   teichoic acid containing ribitol P [default] + 25 D-Alanine [cytosol] + 25 ATP [cytosol] → ribitol teichoic acid n25 with D Ala substitutions [default] + 25 ADP [cytosol] + 25 Phosphate [cytosol]
   Genes: (DKZ31_10540 and DKZ31_10535 and lp_2017_missing and DKZ31_10525) or (DKZ31_10540 and DKZ31_10535 and lp_1406_missing and DKZ31_10525)

30. Dihydroxyacetone transport via facilitated diffusion (DHAt)
   Dihydroxyacetone [default] ⇌ Dihydroxyacetone [cytosol]
   Genes: DKZ31_02400

31. Diacetyl diffusion (DIACTt)
   Diacetyl [cytosol] ⇌ Diacetyl [extracellular space]

32. deoxyribose transport in via proton symporter (DRIBt2)
   Deoxyribose [default] + H+ [extracellular space] → Deoxyribose [cytosol] + H+ [cytosol]
   Genes: DKZ31_08475

33. D-serine transport via proton symport (DSERt2)
   H+ [extracellular space] + D-Serine [extracellular space] ⇌ H+ [cytosol] + D-Serine [cytosol]
   Genes: DKZ31_08575 or LLMG_RS01930_missing

34. Iron (II) transport via ABC system (FE2abc)
   ATP [cytosol] + Fe2+ [extracellular space] + H2O [cytosol] → ADP [cytosol] + Fe2+ [cytosol] + H+ [cytosol] + Phosphate [cytosol]
   Genes: DKZ31_00805

35. Iron (III) transport via ABC system (FE3abc), EC 3.6.3.30
   ATP [cytosol] + Iron (Fe3+) [extracellular space] + H2O [cytosol] → ADP [cytosol] + Iron (Fe3+) [cytosol] + H+ [cytosol] + Phosphate [cytosol]
   Genes: DKZ31_08350 and LLMG_RS01785_missing and LLMG_RS01790_missing and LLMG_RS01800_missing

36. Folate transport via proton simport (FOLt)
   Folate [extracellular space] + H+ [extracellular space] ⇌ Folate [cytosol] + H+ [cytosol]

37. Formate transport in via proton symport (FORt2)
   Formate [extracellular space] + H+ [extracellular space] ⇌ Formate [cytosol] + H+ [cytosol]

38. Galactitol transport via PEP:Pyr PTS (GALTpts)
   Galactitol [extracellular space] + Phosphoenolpyruvate [cytosol] → Galactitol 1-phosphate [cytosol] + Pyruvate [cytosol]
   Genes: ((lp_3599_missing and lp_3600_missing and lp_3601_missing) or (DKZ31_09325 and lp_3547_missing and lp_3548_missing)) and DKZ31_09230 and DKZ31_06850

39. D galactose transport in via proton symport (GALt2)
   D-Galactose [extracellular space] + H+ [extracellular space] → D-Galactose [cytosol] + H+ [cytosol]
   Genes: DKZ31_10985 or DKZ31_02490

40. D gluconate transport via proton symport (GLCNt2ir)
   D Gluconate [extracellular space] + H+ [extracellular space] ⇌ D Gluconate [cytosol] + H+ [cytosol]
   Genes: DKZ31_00655 or DKZ31_03105

41. D-glucose transport via PEP:Pyr PTS (GLCpts)
   D-Glucose [extracellular space] + Phosphoenolpyruvate [cytosol] → D-Glucose 6-phosphate [cytosol] + Pyruvate [cytosol]
   Genes: (DKZ31_09230 and (LLMG_RS03765_missing or LLMG_RS03760_missing or LLMG_RS03755_missing) and DKZ31_06850) or ((lp_2531_missing and DKZ31_09230 and DKZ31_06850) or ((lp_3520_missing and lp_3522_missing) and DKZ31_09230 and DKZ31_06850))

42. D-glucose transport in via proton symport (GLCt)
   D-Glucose [extracellular space] + H+ [extracellular space] → D-Glucose [cytosol] + H+ [cytosol]
   Genes: DKZ31_08475 or DKZ31_05395 or DKZ31_08540

43. L-glutamine transport via ABC system (GLNabc), EC 3.6.3.21
   ATP [cytosol] + L-Glutamine [extracellular space] + H2O [cytosol] → ADP [cytosol] + L-Glutamine [cytosol] + H+ [cytosol] + Phosphate [cytosol]
   Genes: (DKZ31_09685 and DKZ31_09690) or (DKZ31_04965 and DKZ31_04960 and DKZ31_04955) or (DKZ31_06240 and DKZ31_06245) or (DKZ31_06395 and DKZ31_06390 and DKZ31_06385 and DKZ31_06380)

44. Glucose lipoteichoic acid ligase (GLTAL_LPL)
   0.01 Lipoteichoic acid n16 Lactis specific [cytosol] + 25 UDPglucose [cytosol] → 0.01 Lipoteichoic acid n25 with glucose residues LRE specific [default] + 25 H+ [cytosol] + 25 UDP [cytosol]
   Genes: lp_2498_missing or DKZ31_05950 or DKZ31_05945 or lp_1312_missing or lp_1311_missing or lp_1299_missing

45. L-glutamate transport via ABC system (GLUabc), EC 3.6.3.21
   ATP [cytosol] + L-Glutamate [default] + H2O [cytosol] → ADP [cytosol] + L-Glutamate [cytosol] + H+ [cytosol] + Phosphate [cytosol]
   Genes: LLMG_RS09920_missing and LLMG_RS09915_missing

46. L glutamate transport in via proton symport (GLUt2r)
   L-Glutamate [default] + H+ [extracellular space] → L-Glutamate [cytosol] + H+ [cytosol]
   Genes: DKZ31_02510

47. Glycine betaine transport via ABC system (GLYBabc)
   ATP [cytosol] + Glycine betaine [extracellular space] + H2O [cytosol] → ADP [cytosol] + Glycine betaine [cytosol] + H+ [cytosol] + Phosphate [cytosol]
   Genes: (((DKZ31_11050 and DKZ31_11055) or (LLMG_RS05325_missing and LLMG_RS05330_missing)) or ((lp_0367_missing and lp_0368_missing) or (DKZ31_11055 and DKZ31_11050 and lp_1609_missing and lp_1610_missing))) or (DKZ31_11060 or DKZ31_11055 or DKZ31_11050)

48. Glycine betaine transport via proton symport, reversible (GLYBt2r)
   Glycine betaine [extracellular space] + H+ [extracellular space] ⇌ Glycine betaine [cytosol] + H+ [cytosol]
   Genes: DKZ31_10670 or DKZ31_11045

49. Glycerol-3-phosphate : phosphate antiporter (GLYC3Pt6)
   Glycerol 3-phosphate [extracellular space] + Phosphate [cytosol] → Glycerol 3-phosphate [cytosol] + Phosphate [extracellular space]
   Genes: LLMG_RS02750_missing

50. Glucose ribitol teichoic acid ligase (GRTAL)
   teichoic acid containing ribitol P [default] + 25 UDPglucose [cytosol] → ribitol teichoic acid n25 with glucose substitutions [default] + 25 H+ [cytosol] + 25 UDP [cytosol]
   Genes: lp_1372_missing or DKZ31_02290 or lp_2989_missing

51. H2s transport (diffusion) (H2St1)
   Hydrogen sulfide [cytosol] ⇌ Hydrogen sulfide [extracellular space]

52. L-histidine transport via ABC system (HISabc), EC 3.6.3.21
   ATP [cytosol] + H2O [cytosol] + L-Histidine [extracellular space] → ADP [cytosol] + H+ [cytosol] + L-Histidine [cytosol] + Phosphate [cytosol]
   Genes: DKZ31_04955 or DKZ31_04960 or DKZ31_04810

53. L histidine reversible transport via proton symport (HISt2r)
   H+ [extracellular space] + L-Histidine [extracellular space] → H+ [cytosol] + L-Histidine [cytosol]

54. Hydroxymethylpyrimidine ABC transporter (HMPabc)
   4-Amino-5-hydroxymethyl-2-methylpyrimidine [extracellular space] + ATP [cytosol] + H2O [cytosol] → 4-Amino-5-hydroxymethyl-2-methylpyrimidine [cytosol] + ADP [cytosol] + H+ [cytosol] + Phosphate [cytosol]
   Genes: DKZ31_09375 and DKZ31_09370

55. L isoleucine reversible transport via proton symport (ILEt2r)
   H+ [extracellular space] + L-Isoleucine [extracellular space] ⇌ H+ [cytosol] + L-Isoleucine [cytosol]
   Genes: (DKZ31_05680 or lp_0399_missing or lp_2213_missing or DKZ31_02700) or (DKZ31_04280 or (DKZ31_02700 or DKZ31_05685 or DKZ31_05680))

56. Inosine transport in via proton symport (INSt2)
   H+ [extracellular space] + Inosine [extracellular space] ⇌ H+ [cytosol] + Inosine [cytosol]

57. potassium transport via ABC system (Kabc), EC 3.6.3.10, 3.6.3.12
   ATP [cytosol] + H2O [cytosol] + K+ [extracellular space] → ADP [cytosol] + H+ [cytosol] + K+ [cytosol] + Phosphate [cytosol]
   Genes: DKZ31_05510 or DKZ31_05505

58. L-leucine transport in via proton symport (LEUt2)
   H+ [extracellular space] + L-Leucine [extracellular space] → H+ [cytosol] + L-Leucine [cytosol]
   Genes: DKZ31_04280

59. L leucine reversible transport via proton symport (LEUt2r)
   H+ [extracellular space] + L-Leucine [extracellular space] ⇌ H+ [cytosol] + L-Leucine [cytosol]
   Genes: (DKZ31_05680 or lp_0399_missing or lp_2213_missing or DKZ31_02700) or (DKZ31_02700 or DKZ31_05685 or DKZ31_05680)

60. lysylphosphatidyl glycerol synthetase (LPGS_LRE)
   L-Lysine-tRNA (Lys) [cytosol] + 0.01 Phospatidylglycerol Lactis specific [cytosol] → 0.01 1 lysyl phosphatidyl glycerol LRE specific [default] + TRNA(Lys) [cytosol]
   Genes: DKZ31_06330

61. Maltose transport via ABC system (MALTabc), EC 3.6.3.19
   ATP [cytosol] + H2O [cytosol] + Maltose [default] → ADP [cytosol] + H+ [cytosol] + Maltose [cytosol] + Phosphate [cytosol]
   Genes: LLMG_RS03815_missing and LLMG_RS03810_missing and LLMG_RS03820_missing

62. L-malate reversible transport via proton symport (MALt2r)
   H+ [extracellular space] + L-Malate [default] ⇌ H+ [cytosol] + L-Malate [cytosol]
   Genes: DKZ31_09765 or lp_1119_missing or lp_0594_missing

63. D-mannose transport via PEP:Pyr PTS (MANpts)
   D-Mannose [extracellular space] + Phosphoenolpyruvate [cytosol] → D-Mannose 6-phosphate [cytosol] + Pyruvate [cytosol]
   Genes: (DKZ31_09230 and (LLMG_RS03765_missing or LLMG_RS03760_missing or LLMG_RS03755_missing) and DKZ31_06850) or (((lp_0576_missing and lp_0577_missing and lp_0586_missing and lp_0587_missing) or (lp_0575_missing and lp_0576_missing and lp_0577_missing)) and DKZ31_09230 and DKZ31_06850)

64. D-methionine transport via ABC system (METDabc)
   ATP [cytosol] + H2O [cytosol] + D-Methionine [extracellular space] → ADP [cytosol] + H+ [cytosol] + D-Methionine [cytosol] + Phosphate [cytosol]
   Genes: (DKZ31_05985 and DKZ31_05980 and DKZ31_05990) or (DKZ31_05985 and DKZ31_05980 and LLMG_RS01740_missing) or (DKZ31_05985 and DKZ31_05980 and LLMG_RS01730_missing) or (DKZ31_05985 and DKZ31_05980 and LLMG_RS01750_missing)

65. L-methionine transport via ABC system (METabc)
   ATP [cytosol] + H2O [cytosol] + L-Methionine [extracellular space] → ADP [cytosol] + H+ [cytosol] + L-Methionine [cytosol] + Phosphate [cytosol]
   Genes: (DKZ31_05985 and DKZ31_05980 and LLMG_RS01730_missing) or (DKZ31_05985 and DKZ31_05980 and LLMG_RS01740_missing) or (DKZ31_05985 and DKZ31_05980 and DKZ31_05990) or (DKZ31_05985 and DKZ31_05980 and LLMG_RS01750_missing)

66. Molybdopterin guanine dinucleotide synthase (MGDS)
   GTP [cytosol] + H+ [cytosol] + Molybdenum cofactor [cytosol] → moldybdopterin guanine dinucleotide [default] + H2O [cytosol] + Diphosphate [cytosol]
   Genes: DKZ31_08405 and DKZ31_08410

67. magnesium transport in/out via permease (no H+) (MGt5)
   Mg [cytosol] ⇌ Mg [extracellular space]
   Genes: DKZ31_02795

68. Mannitol efflux via ABC system (MNLabc)
   ATP [cytosol] + H2O [cytosol] + D-Mannitol [cytosol] → ADP [cytosol] + H+ [cytosol] + D-Mannitol [extracellular space] + Phosphate [cytosol]
   Genes: DKZ31_06965 and DKZ31_06970

69. Mannitol transport via PEP:Pyr PTS (MNLpts)
   D-Mannitol [extracellular space] + Phosphoenolpyruvate [cytosol] → D-Mannitol 1-phosphate [cytosol] + Pyruvate [cytosol]
   Genes: (DKZ31_09230 and LLMG_RS00140_missing and LLMG_RS00150_missing and DKZ31_06850) or (((lp_0230_missing and lp_0232_missing) and DKZ31_09230 and DKZ31_06850) or (DKZ31_09230 and DKZ31_06850))

70. manganese transport via ABC system (MNabc), EC 3.6.3.35
   ATP [cytosol] + H2O [cytosol] + Mn2+ [extracellular space] → ADP [cytosol] + H+ [cytosol] + Mn2+ [cytosol] + Phosphate [cytosol]
   Genes: DKZ31_06120 and DKZ31_06110 and DKZ31_06115

71. manganese transport in/out via proton symport (MNt6)
   H+ [extracellular space] + Mn2+ [extracellular space] ⇌ H+ [cytosol] + Mn2+ [cytosol]
   Genes: DKZ31_05495 or DKZ31_06990

72. sodium transport in/out via proton antiport (one H+) (NAt7)
   H+ [extracellular space] + Sodium [cytosol] ⇌ H+ [cytosol] + Sodium [extracellular space]
   Genes: DKZ31_09355 or DKZ31_06030

73. ammonia transport via diffusion (NH3t)
   Ammonia [default] ⇌ Ammonia [cytosol]
   Genes: DKZ31_02160

74. nitrite transport out via proton antiport (NO2t3)
   H+ [extracellular space] + Nitrite [default] → H+ [cytosol] + Nitrite [default]
   Genes: DKZ31_08370

75. phospho N acetylmuramoyl pentapeptide transferase meso 2 6 diaminopimelate (PAPPT5)
   Undecaprenyl phosphate [cytosol] + UDP N acetylmuramoyl L alanyl D glutamyl meso 2 6 diaminopimeloyl D alanyl D lactate [default] → Undecaprenyl diphospho N acetylmuramoyl L alanyl D glutamyl meso 2 6 diaminopimeloyl D alanyl D lactate [default] + UMP [cytosol]
   Genes: DKZ31_02945

76. UDP N acetylglucosamine N acetylmuramyl pentapeptide pyrophosphoryl undecaprenol N acetylglucosamine transferase (UAGPT5)
   UDP-N-acetyl-D-glucosamine [cytosol] + Undecaprenyl diphospho N acetylmuramoyl L alanyl D glutamyl meso 2 6 diaminopimeloyl D alanyl D lactate [default] → H+ [cytosol] + Undecaprenyl diphospho N acetylmuramoyl N acetylglucosamine L alanyl D glutamyl meso 2 6 diaminopimeloyl D alanyl D lactate [default] + UDP [cytosol]
   Genes: DKZ31_02955

77. peptidoglycan glycosyltransferase (PGGT4)
   Undecaprenyl diphospho N acetylmuramoyl N acetylglucosamine L alanyl D glutamyl meso 2 6 diaminopimeloyl D alanyl D lactate [default] → peptidoglycan with D lac as C terminal residue to form pentadepsipeptide [default] + Undecaprenyl diphosphate [cytosol]
   Genes: (DKZ31_11115 and DKZ31_07675 and DKZ31_02940) or (DKZ31_11115 and DKZ31_07675 and DKZ31_03680)

78. Phenylethylalcohol transport (PEAt)
   Phenylethyl alcohol [cytosol] ⇌ Phenylethyl alcohol [extracellular space]

79. L phenylalanine reversible transport via proton symport (PHEt2r)
   H+ [extracellular space] + L-Phenylalanine [extracellular space] ⇌ H+ [cytosol] + L-Phenylalanine [cytosol]

80. Phosphate transport via ABC system (PIabc), EC 3.6.3.27
   ATP [cytosol] + H2O [cytosol] + Phosphate [extracellular space] → ADP [cytosol] + H+ [cytosol] + 2 Phosphate [cytosol]
   Genes: (DKZ31_05560 and DKZ31_05550 and LLMG_RS09490_missing and DKZ31_05545 and DKZ31_05555 and LLMG_RS09515_missing) or (lp_0733_missing and DKZ31_05560 and DKZ31_05555 and DKZ31_05550 and DKZ31_05545 and lp_0750_missing and DKZ31_05540)

81. Diphosphate transport in via ABC system (PPIabc)
   ATP [cytosol] + H2O [cytosol] + Diphosphate [extracellular space] → ADP [cytosol] + H+ [cytosol] + Phosphate [cytosol] + Diphosphate [cytosol]
   Genes: DKZ31_05560 and DKZ31_05550 and LLMG_RS09490_missing and DKZ31_05545 and DKZ31_05555 and LLMG_RS09515_missing

82. 1 3 propanediol dehydrogenase (PPN13D)
   Propane 1 3 diol [default] + NAD+ [cytosol] ⇌ 3_Hydroxypropanal [default] + H+ [cytosol] + NADH [cytosol]
   Genes: DKZ31_05390

83. aldehyde dehydrogenase (PDUP2)
   3_Hydroxypropanal [default] + CoA [cytosol] + NAD+ [cytosol] → 3-Hydroxypropionyl-CoA [cytosol] + H+ [cytosol] + NADH [cytosol]
   Genes: DKZ31_03990 or DKZ31_04540

84. Putrescine transport via ABC system (PTRCabc), EC 3.6.3.31
   ATP [cytosol] + H2O [cytosol] + Putrescine [extracellular space] → ADP [cytosol] + H+ [cytosol] + Phosphate [cytosol] + Putrescine [cytosol]
   Genes: DKZ31_09095 and DKZ31_09105 and DKZ31_09100 and DKZ31_09090

85. precursor Z synthase (PZS)
   GTP [cytosol] → Precursor Z in molybdenum cofactor biosynthesis [default] + Diphosphate [cytosol]
   Genes: lp_1480_missing and lp_1492_missing and DKZ31_08420

86. L ribulokinase ribitol (RBLK2)
   ATP [cytosol] + D-ribitol [default] → ADP [cytosol] + H+ [cytosol] + D Ribitol 5 phosphate [default]
   Genes: DKZ31_08880

87. Riboflavin transport in via proton symport (RIBFLVt2)
   H+ [extracellular space] + Riboflavin [extracellular space] → H+ [cytosol] + Riboflavin [cytosol]

88. Ribose transport via ABC system (RIBabc), EC 3.6.3.17
   ATP [cytosol] + H2O [cytosol] + D-Ribose [extracellular space] → ADP [cytosol] + H+ [cytosol] + Phosphate [cytosol] + D-Ribose [cytosol]
   Genes: DKZ31_02755

89. L iditol 2 dehydrogenase (SBTD)
   L_Iditol [default] + NAD+ [cytosol] ⇌ H+ [cytosol] + NADH [cytosol] + L_Sorbose [default]
   Genes: DKZ31_06985

90. L sorbitol dehydrogenase L sorbose producing (SBTD_L_1)
   NAD+ [cytosol] + L_Sorbitol [default] → H+ [cytosol] + NADH [cytosol] + L_Sorbose [default]
   Genes: DKZ31_06985

91. Sucrose phosphorylase (SCRP)
   Phosphate [cytosol] + Sucrose [default] → D-Fructose [cytosol] + D-Glucose 1-phosphate [cytosol]
   Genes: DKZ31_05440

92. Fructose efflux via ABC system (FRUabc)
   ATP [cytosol] + D-Fructose [cytosol] + H2O [cytosol] → ADP [cytosol] + D-Fructose [extracellular space] + H+ [cytosol] + Phosphate [cytosol]
   Genes: DKZ31_08565

93. D-fructose transport via PEP:Pyr PTS (FRUpts)
   D-Fructose [extracellular space] + Phosphoenolpyruvate [cytosol] → D-Fructose 1-phosphate [cytosol] + Pyruvate [cytosol]
   Genes: ((DKZ31_09230 and LLMG_RS07900_missing and DKZ31_06850) or (DKZ31_09230 and (LLMG_RS03765_missing or LLMG_RS03760_missing or LLMG_RS03755_missing) and DKZ31_06850)) or (lp_2097_missing and DKZ31_09230 and DKZ31_06850)

94. Sulfate transport in via proton symport (SO4t2)
   H+ [extracellular space] + Sulfate [extracellular space] → H+ [cytosol] + Sulfate [cytosol]
   Genes: LLMG_RS00350_missing

95. Spermidine transport via ABC system (SPMDabc), EC 3.6.3.31
   ATP [cytosol] + H2O [cytosol] + Spermidine [extracellular space] → ADP [cytosol] + H+ [cytosol] + Phosphate [cytosol] + Spermidine [cytosol]
   Genes: DKZ31_09095 and DKZ31_09105 and DKZ31_09100 and DKZ31_09090

96. Sucrose transport via PEP:Pyr PTS (SUCpts)
   Phosphoenolpyruvate [cytosol] + Sucrose [extracellular space] → Pyruvate [cytosol] + Sucrose 6-phosphate [cytosol]
   Genes: ((DKZ31_09230 and DKZ31_06850) or (DKZ31_09230 and LLMG_RS07195_missing and DKZ31_06850)) or (((lp_0185_missing or lp_3219_missing) and DKZ31_09230 and DKZ31_06850) or ((lp_3520_missing and lp_3522_missing) and DKZ31_09230 and DKZ31_06850))

97. Sulfate transporter via ABC (SULABC)
   ATP [cytosol] + H2O [cytosol] + Sulfate [extracellular space] → ADP [cytosol] + H+ [cytosol] + Phosphate [cytosol] + Sulfate [cytosol]
   Genes: DKZ31_07640

98. thymidine transport in via proton symport (THMDt2)
   H+ [extracellular space] + Thymidine [default] → H+ [cytosol] + Thymidine [cytosol]
   Genes: DKZ31_09700

99. Thiamine transport via ABC system (THMabc)
   ATP [cytosol] + H2O [cytosol] + Thiamin [extracellular space] → ADP [cytosol] + H+ [cytosol] + Phosphate [cytosol] + Thiamin [cytosol]

100. Trehalose transport via PEP:Pyr PTS (TREpts), EC 2.7.1.69
   Phosphoenolpyruvate [cytosol] + Trehalose [extracellular space] → Pyruvate [cytosol] + Alpha,alpha'-Trehalose 6-phosphate [cytosol]
   Genes: (DKZ31_09230 and LLMG_RS02305_missing and DKZ31_06850) or ((lp_0264_missing and lp_0265_missing) and DKZ31_09230 and DKZ31_06850)

101. L tryptophan reversible transport via proton symport (TRPt2r)
   H+ [extracellular space] + L-Tryptophan [extracellular space] ⇌ H+ [cytosol] + L-Tryptophan [cytosol]

102. L-tyrosine transport in/out via proton symport (TYRt2r)
   H+ [extracellular space] + L-Tyrosine [extracellular space] ⇌ H+ [cytosol] + L-Tyrosine [cytosol]
   Genes: DKZ31_07110 or DKZ31_02810

103. Uracil transport in via proton symport (URAt2)
   H+ [extracellular space] + Uracil [extracellular space] → H+ [cytosol] + Uracil [cytosol]
   Genes: DKZ31_06865

104. L valine reversible transport via proton symport (VALt2r)
   H+ [extracellular space] + L-Valine [extracellular space] ⇌ H+ [cytosol] + L-Valine [cytosol]
   Genes: DKZ31_02700 or DKZ31_05685 or DKZ31_05680

105. Xanthine transport in via proton symport (XANt2)
   H+ [extracellular space] + Xanthine [extracellular space] → H+ [cytosol] + Xanthine [cytosol]
   Genes: DKZ31_02805

106. Zinc transport via ABC system (ZNabc), EC 3.6.3.5
   ATP [cytosol] + H2O [cytosol] + Zinc [extracellular space] → ADP [cytosol] + H+ [cytosol] + Phosphate [cytosol] + Zinc [cytosol]
   Genes: DKZ31_06115 and LLMG_RS12025_missing and LLMG_RS12035_missing

107. Arginineornithine antiporter (ARGORNt3)
   L-Arginine [extracellular space] + L Ornithine [cytosol] ⇌ L-Arginine [cytosol] + L Ornithine [extracellular space]
   Genes: (LLMG_RS11565_missing or DKZ31_02310) or (DKZ31_06800 or DKZ31_05455 or DKZ31_06795 or DKZ31_02835 or DKZ31_02310)

108. ornithine transport in via proton symport (ORNt2)
   H+ [extracellular space] + L Ornithine [extracellular space] → H+ [cytosol] + L Ornithine [cytosol]
   Genes: DKZ31_06800

109. Copper transport via ABC system (Cuabc), EC 3.6.3.4
   ATP [cytosol] + Cu2+ [extracellular space] + H2O [cytosol] → ADP [cytosol] + Copper [cytosol] + H+ [cytosol] + Phosphate [cytosol]
   Genes: DKZ31_10360 and DKZ31_10355

110. Copper export via ATPase (Cut1), EC 3.6.3.-, 3.6.3.4
   ATP [cytosol] + Copper [cytosol] + H2O [cytosol] → ADP [cytosol] + Cu2+ [extracellular space] + H+ [cytosol] + Phosphate [cytosol]
   Genes: DKZ31_10365

111. L-proline transport via ABC system (PROabc)
   ATP [cytosol] + H2O [cytosol] + L-Proline [extracellular space] → ADP [cytosol] + H+ [cytosol] + Phosphate [cytosol] + L-Proline [cytosol]
   Genes: LLMG_RS05325_missing and LLMG_RS05330_missing

112. L proline transport out via proton antiport (PROt3)
   H+ [extracellular space] + L-Proline [cytosol] → H+ [cytosol] + L-Proline [extracellular space]

113. L threonine reversible transport via proton symport (THRt2r)
   H+ [extracellular space] + L-Threonine [extracellular space] ⇌ H+ [cytosol] + L-Threonine [cytosol]

114. L-threonine transport out via proton antiport (THRt3)
   H+ [extracellular space] + L-Threonine [cytosol] → H+ [cytosol] + L-Threonine [extracellular space]
   Genes: DKZ31_06430 or DKZ31_07360 or DKZ31_06435

Genes: lp_2647_missing, lp_2648_missing, lp_2649_missing, lp_2650_missing, DKZ31_09230, DKZ31_06850, lp_2531_missing, lp_2969_missing, LLMG_RS01620_missing, LLMG_RS01625_missing, LLMG_RS01635_missing, LLMG_RS01630_missing, DKZ31_08865, DKZ31_03070, DKZ31_08875, LLMG_RS11565_missing, DKZ31_02310, DKZ31_06800, DKZ31_05455, DKZ31_06795, DKZ31_02835, DKZ31_06870, LLMG_RS09750_missing, DKZ31_06895, LLMG_RS09730_missing, DKZ31_06900, DKZ31_06890, LLMG_RS09755_missing, LLMG_RS09765_missing, lp_2363_missing, DKZ31_06885, lp_2368_missing, lp_2369_missing, DKZ31_06905, DKZ31_06880, LAR_RS02470_missing, lp_0367_missing, lp_0368_missing, DKZ31_11055, DKZ31_11050, lp_1609_missing, lp_1610_missing, DKZ31_11060, DKZ31_11045, DKZ31_02795, DKZ31_04130, DKZ31_04125, DKZ31_04135, DKZ31_10360, DKZ31_10355, DKZ31_10365, DKZ31_08575, LLMG_RS01930_missing, DKZ31_10540, DKZ31_10535, lp_2017_missing, DKZ31_10525, lp_1406_missing, DKZ31_02400, DKZ31_08475, DKZ31_00805, DKZ31_08350, LLMG_RS01785_missing, LLMG_RS01790_missing, LLMG_RS01800_missing, DKZ31_08565, LLMG_RS07900_missing, LLMG_RS03765_missing, LLMG_RS03760_missing, LLMG_RS03755_missing, lp_2097_missing, lp_3599_missing, lp_3600_missing, lp_3601_missing, DKZ31_09325, lp_3547_missing, lp_3548_missing, DKZ31_10985, DKZ31_02490, DKZ31_00655, DKZ31_03105, lp_3520_missing, lp_3522_missing, DKZ31_05395, DKZ31_08540, DKZ31_09685, DKZ31_09690, DKZ31_04965, DKZ31_04960, DKZ31_04955, DKZ31_06240, DKZ31_06245, DKZ31_06395, DKZ31_06390, DKZ31_06385, DKZ31_06380, lp_2498_missing, DKZ31_05950, DKZ31_05945, lp_1312_missing, lp_1311_missing, lp_1299_missing, LLMG_RS09920_missing, LLMG_RS09915_missing, DKZ31_02510, LLMG_RS05325_missing, LLMG_RS05330_missing, DKZ31_10670, LLMG_RS02750_missing, lp_1372_missing, DKZ31_02290, lp_2989_missing, DKZ31_04810, DKZ31_09375, DKZ31_09370, DKZ31_05680, lp_0399_missing, lp_2213_missing, DKZ31_02700, DKZ31_04280, DKZ31_05685, DKZ31_05510, DKZ31_05505, DKZ31_06330, LLMG_RS03815_missing, LLMG_RS03810_missing, LLMG_RS03820_missing, DKZ31_09765, lp_1119_missing, lp_0594_missing, lp_0576_missing, lp_0577_missing, lp_0586_missing, lp_0587_missing, lp_0575_missing, DKZ31_05985, DKZ31_05980, DKZ31_05990, LLMG_RS01740_missing, LLMG_RS01730_missing, LLMG_RS01750_missing, DKZ31_08405, DKZ31_08410, DKZ31_06965, DKZ31_06970, LLMG_RS00140_missing, LLMG_RS00150_missing, lp_0230_missing, lp_0232_missing, DKZ31_06120, DKZ31_06110, DKZ31_06115, DKZ31_05495, DKZ31_06990, lp_1479_missing, DKZ31_08425, DKZ31_10740, DKZ31_10735, DKZ31_03025, DKZ31_03020, DKZ31_00825, DKZ31_09355, DKZ31_06030, DKZ31_02160, DKZ31_08370, DKZ31_02945, DKZ31_03990, DKZ31_04540, DKZ31_11115, DKZ31_07675, DKZ31_02940, DKZ31_03680, DKZ31_05560, DKZ31_05550, LLMG_RS09490_missing, DKZ31_05545, DKZ31_05555, LLMG_RS09515_missing, lp_0733_missing, lp_0750_missing, DKZ31_05540, DKZ31_05390, DKZ31_09095, DKZ31_09105, DKZ31_09100, DKZ31_09090, lp_1480_missing, lp_1492_missing, DKZ31_08420, DKZ31_08880, DKZ31_02755, DKZ31_06985, DKZ31_05440, DKZ31_06430, DKZ31_07360, DKZ31_06435, LLMG_RS00350_missing, LLMG_RS07195_missing, lp_0185_missing, lp_3219_missing, DKZ31_07640, DKZ31_09700, LLMG_RS02305_missing, lp_0264_missing, lp_0265_missing, DKZ31_07110, DKZ31_02810, DKZ31_02955, DKZ31_06865, DKZ31_02805, LLMG_RS12025_missing, LLMG_RS12035_missing